Enterobacter-Hormaechei (paromita98/RECONSTRUCTION-OF-GENOME-SCALE-METABOLIC-MODEL): L-ascorbate degradation II (bacterial, aerobic)
Organism: Enterobacter hormaechei
7 reactions and 8 genes.

1. 3-Dehydro-L-gulonate:NAD+ 2-oxidoreductase (rxn01911_c0), EC 1.1.1.130
   NAD + 3-Dehydro-L-gulonate <=> H+ + NADH + 2,3-Dioxo-L-gulonate  (cytosol)
   Genes: NZ_CP035385_1_4632377_4633372
   KEGG R02637; MetaNetX MNXR97688

2. 3-Dehydro-L-gulonate:NADP+ 2-oxidoreductase (rxn01912_c0), EC 1.1.1.130
   NADP + 3-Dehydro-L-gulonate <=> H+ + NADPH + 2,3-Dioxo-L-gulonate  (cytosol)
   Genes: NZ_CP035385_1_4632377_4633372
   KEGG R02639; MetaNetX MNXR107636

3. rxn02280 (rxn02280_c0), EC 1.11.1.11
   2 H+ + 2 Ascorbate radical => L-Ascorbate + Dehydroascorbate  (cytosol)
   MetaNetX MNXR108008

4. L-Ascorbate:hydrogen-peroxide oxidoreductase (rxn00444_c0), EC 1.11.1.11
   H2O2 + L-Ascorbate => 2 H2O + Dehydroascorbate  (cytosol)
   MetaNetX MNXR106622

5. L-ribulose-5-phosphate 3-epimerase (rxn02321_c0), EC 5.1.3.22
   L-ribulose-5-phosphate <=> L-Xylulose 5-phosphate  (cytosol)
   Genes: NZ_CP035385_1_452114_452956 or NZ_CP035385_1_4638409_4639260
   KEGG R03244; MetaNetX MNXR105224

6. L-ribulose-5-phosphate 4-epimerase (rxn04082_c0), EC 5.1.3.4
   L-ribulose-5-phosphate <=> D-Xylulose5-phosphate  (cytosol)
   Genes: NZ_CP035385_1_452967_453650 or NZ_CP035385_1_4639263_4639952 or NZ_CP035385_1_691715_691026
   KEGG R05850; MetaNetX MNXR103434

7. 3-dehydro-L-gulonate-6-phosphate carboxy-lyase (rxn04928_c0), EC 4.1.1.85
   H+ + 3-keto-L-gulonate-6-phosphate => CO2 + L-Xylulose 5-phosphate  (cytosol)
   Genes: NZ_CP035385_1_451454_452101 or NZ_CP035385_1_4637750_4638397
   KEGG R07125; MetaNetX MNXR100935